AGORA2 Bacillus cereus biovar anthracis str CI: Reactions with no subsystem
Organism: Bacillus cereus biovar anthracis str CI
28 reactions and 71 genes.

reaction | equation | compartment | EC | gene rule | PMID
ATPS4: ATP synthase (four protons for one ATP) | ADP [cytosol] + 4 H+ [extracellular space] + phosphate [cytosol] -> ATP [cytosol] + H2O [cytosol] + 3 H+ [cytosol] | several | 3.6.3.14 | BACI_RS26340 and (BACI_RS23690 or BACI_RS16485 or BACI_RS26370 or BACI_RS05010) and BACI_RS26345 and unknown gene and BACI_RS26330 and unknown genes and BACI_RS26350 and BACI_RS26335 | -
CYTBD: cytochrome oxidase bd (ubiquinol-8: 2 protons) | 2 H+ [cytosol] + 0.5 O2 [cytosol] + Ubiquinol-8 [cytosol] -> H2O [cytosol] + 2 H+ [extracellular space] + Ubiquinone-8 [cytosol] | several | 1.10.3.14 | 637380.6.2193.peg or 637380.6.2194.peg or 637380.6.5193.peg or 637380.6.5194.peg or 637380.6.5605.peg or 637380.6.5606.peg | -
CYTB_B3: menaquinol oxidase (7:2 protons) | 4 H+ [cytosol] + Menaquinol 7 [cytosol] + 0.5 O2 [cytosol] -> H2O [cytosol] + 4 H+ [extracellular space] + Menaquinone 7 [cytosol] | several | 1.10.3.12 | BACI_RS03590 and BACI_RS03585 and BACI_RS03580 and BACI_RS03575 | -
CYOR3: Cytochrome-c reductase (menaquinol 7: 3 protons) | 2 Ferricytochrome c [cytosol] + H+ [cytosol] + Menaquinol 7 [cytosol] <-> 2 Ferrocytochrome C [cytosol] + 3 H+ [extracellular space] + Menaquinone 7 [cytosol] | several | 1.10.2.2 | BACI_RS07860 and BACI_RS07865 and BACI_RS07870 | -
CYO1b: cytochrome-c oxidase (2 protons) | 2 Ferrocytochrome C + 2 H+ + 0.5 O2 -> 2 Ferricytochrome c + H2O | cytosol | 1.9.3.1 | BACI_RS19380 or BACI_RS19365 or BACI_RS19375 or BACI_RS19370 | -
CYOO3: cytochrome-c oxidase (H+/e- = 2) | 2 Ferrocytochrome C [cytosol] + 6 H+ [cytosol] + 0.5 O2 [cytosol] -> 2 Ferricytochrome c [cytosol] + H2O [cytosol] + 4 H+ [extracellular space] | several | 1.9.3.1 | BACI_RS19365 and BACI_RS19380 and BACI_RS19370 and BACI_RS19375 | -
FDMO: FMNH2-dependent monooxygenase | Reduced FMN + Isethionic acid + O2 -> FMN + glycolaldehyde + H2O + H+ + Sulfite | cytosol | 1.14.14.5 | BACI_RS14345 or WP_000422280.1 | -
FDMO2: FMNH2-dependent monooxygenase (methanesulfonate) | Reduced FMN + methanesulfonate + O2 -> formaldehyde + FMN + H2O + H+ + Sulfite | cytosol | 1.14.14.34, 1.14.14.5, 1.14.14. | BACI_RS14345 or WP_000422280.1 | -
FDMO3: FMNH2-dependent monooxygenase (ethanesulfonate) | ethanesulfonate + Reduced FMN + O2 -> Acetaldehyde + FMN + H2O + H+ + Sulfite | cytosol | - | BACI_RS14345 or WP_000422280.1 | -
FDMO4: FMNH2-dependent monooxygenase (butanesulfonate) | butanesulfonate + Reduced FMN + O2 -> Butanal + FMN + H2O + H+ + Sulfite | cytosol | 1.14.14.5 | WP_000422280.1 or BACI_RS14345 | -
FDMO5: FMN-dependent monooxygenase (hexanesulfonate) | Reduced FMN + hexanesulfonate + O2 -> FMN + H2O + H+ + hexanal + Sulfite | cytosol | - | WP_000422280.1 or BACI_RS14345 | -
FDMO6: FMNH2-dependent monooxygenase (sulfoacetate) | Reduced FMN + O2 + sulfoacetate -> FMN + glyoxylate + H2O + H+ + Sulfite | cytosol | - | WP_000422280.1 or BACI_RS14345 | -
FE2DH: Fe2 NAD oxidoreductase | 2 Fe2+ + H+ + NAD+ <-> 2 Fe3+ + NADH | cytosol | - | BACI_RS09925 or BACI_RS25165 | -
bio1 | 0.0079397 10-Formyltetrahydrofolate + 0.0079397 2-Demethylmenaquinone 8 + 0.0079397 5-Methyltetrahydrofolate + 0.0079397 acyl carrier protein + 0.0018061 Peptidoglycan polymer (n subunits) + 0.0079397 Adenosylcobalamin + 0.0018061 Anteisoheptadecanoyllipoteichoic acid (n=24), linked, unsubstituted + 0.0018061 Anteisoheptadecanoyllipoteichoic acid (n=24), linked, N-acetyl-D-glucosamine + 0.0018061 Anteisoheptadecanoyllipoteichoic acid (n=24), linked, D-alanine substituted + 0.0018061 Anteisoheptadecanoyllipoteichoic acid (n=24), linked, glucose substituted + 0.26756 L-alanine + 0.0079397 S-Adenosyl-L-methionine + 0.1934 L-arginine + 0.14833 L-asparagine + 0.14833 L-aspartate + 41.2914 ATP + 0.0079397 calcium(2+) + 0.0079397 Chloride + 0.0085871 cardiolipin (tetraoctadecanoyl, n-C18:0) + 0.0085871 cardiolipin (14-methyl-hexadecanoyl, anteiso-C17) + 0.0085871 cardiolipin (15-methyl-hexadecanoyl, iso-C17) + 0.0079397 CoA + 0.0079397 Co2+ + 0.026124 CTP + 0.0079397 Cu2+ + 0.056954 L-cysteine + 0.01739 dATP + 0.0094877 dCTP + 0.0094877 dGTP + DNA replication + 0.01739 dTTP + 0.0079397 FAD + 0.0079397 Fe2+ + 0.0079397 Fe3+ + 0.261 L-glutamine + 0.261 L-glutamate + 0.40933 Glycine + 0.0018061 glycerol teichoic acid (n=45), linked, unsubstituted + 0.0018061 glycerol teichoic acid (n=45), linked, D-ala substituted + 0.0018061 glycerol teichoic acid (n=45), linked, glucose substituted + 0.0079397 Reduced glutathione + 0.042403 GTP + 41.257 H+ + 0.081948 L-histidine + 0.0018061 Isoheptadecanoyllipoteichoic acid (n=24), linked, unsubstituted + 0.0018061 Isoheptadecanoyllipoteichoic acid (n=24), linked, N-acetyl-D-glucosamine + 0.0018061 Isoheptadecanoyllipoteichoic acid (n=24), linked, D-alanine substituted + 0.0018061 Isoheptadecanoyllipoteichoic acid (n=24), linked, glucose substituted + 0.27043 L-isoleucine + 0.0079397 potassium + 0.34746 L-leucine + 0.3237 L-lysine + 0.1135 L-methionine + 0.0079397 magnesium + 0.0079397 Mn2+ + 0.0079397 Menaquinone 8 + 0.0079397 NAD+ + 0.0079397 NADP+ + 0.0085871 phosphatidylethanolamine (dioctadecanoyl, n-C18:0) + 0.0085871 Phosphatidylethanolamine (14-methyl-hexadecanoyl, anteiso-C17) + 0.0085871 Phosphatidylethanolamine (15-methyl-hexadecanoyl, iso-C17) + 0.0085871 Phosphatidylglycerol (dioctadecanoyl, n-C18:0) + 0.0085871 Phosphatidylglycerol (14-methyl-hexadecanoyl, anteiso-C17) + 0.0085871 Phosphatidylglycerol (15-methyl-hexadecanoyl, iso-C17) + 0.17619 L-phenylalanine + 0.0079397 Protoheme + 0.16103 L-proline + Protein biosynthesis + 0.0079397 Putrescine + 0.0079397 Pyridoxal 5-phosphate + 0.0079397 Ubiquinone-8 + 0.0079397 Riboflavin + RNA transcription + 0.21675 L-serine + 0.0079397 Siroheme + 0.0079397 sulfate + 0.0079397 Spermidine + 0.0018061 Stearoyllipoteichoic acid (n=24), linked, unsubstituted + 0.0018061 Stearoyllipoteichoic acid (n=24), linked, N-acetyl-D-glucosamine + 0.0018061 Stearoyllipoteichoic acid (n=24), linked, D-alanine substituted + 0.0018061 Stearoyllipoteichoic acid (n=24), linked, glucose substituted + 0.0018061 minor teichoic acid (acetylgalactosamine glucose phosphate, n=30) + 0.001806 teichuronic acid (GlcA + GalNac, 45 repeating unit) + 0.0079397 5,6,7,8-Tetrahydrofolate + 0.0079397 Thiamine diphosphate + 0.18684 L-threonine + 0.054496 L-tryptophan + 0.11104 L-tyrosine + 0.0018061 Undecaprenyl diphosphate + 0.001806 UDP-D-glucuronate + 0.028225 UTP + 0.30772 L-valine + 0.0079397 Zinc -> 0.0072242 Peptidoglycan polymer (n-1 subunits) + 41.257 ADP + 0.0079397 apoprotein + Produced biomass + 0.0079397 Cobinamide + 0.0079397 5,6-Dimethylbenzimidazole + 45.354 H2O + 41.2491 phosphate + 0.1849 Diphosphate | cytosol | - | - | -
FLVRx: flavin reductase (NAD) | H+ + NADH + Riboflavin -> NAD+ + Reduced riboflavin | cytosol | 1.5.1.36, 1.5.1.41 | BACI_RS20625 | -
FRDOr: ferredoxin oxidoreductase | Reduced ferredoxin + NADP+ <-> Oxidized ferredoxin + H+ + NADPH | cytosol | 1.18.1.2 | WP_000829779.1 | -
HYD1: hydrogenase (ubiquinone-8: 2 protons) | Hydrogen [cytosol] + 2 H+ [cytosol] + Ubiquinone-8 [cytosol] -> 2 H+ [extracellular space] + Ubiquinol-8 [cytosol] | several | 1.12.99.6 | (BACI_RS09585 or BACI_RS25900 or WP_000448878.1 or WP_001286163.1 or WP_000381968.1 or BACI_RS23820) and unknown genes | -
NADH5: NADH dehydrogenase (ubiquinone-8 ) | H+ + NADH + Ubiquinone-8 -> NAD+ + Ubiquinol-8 | cytosol | 1.6.5.3 | (WP_000215915.1 or WP_000950448.1 or WP_000682073.1 or WP_001110225.1 or BACI_RS25255 or WP_000856616.1 or BACI_RS24585 or BACI_RS06480 or BACI_RS24520) or BACI_RS15555 | -
NADH6: NADH dehydrogenase (ubiquinone-8 & 3.5 protons) | 4.5 H+ [cytosol] + NADH [cytosol] + Ubiquinone-8 [cytosol] -> 3.5 H+ [extracellular space] + NAD+ [cytosol] + Ubiquinol-8 [cytosol] | several | 1.6.5.3 | (BACI_RS09995 or WP_001175555.1) or (BACI_RS26270 and BACI_RS26295 and (BACI_RS21480 or BACI_RS26275) and BACI_RS26260 and BACI_RS26265 and unknown genes and BACI_RS26285 and BACI_RS26300 and BACI_RS26305 and unknown gene and BACI_RS26280 and BACI_RS26310 and BACI_RS26290) | -
NADH8: NADH dehydrogenase (demethylmenaquinone-8 & 2.8 protons) | 2-Demethylmenaquinone 8 [cytosol] + 3.8 H+ [cytosol] + NADH [cytosol] -> 2-Demethylmenaquinol 8 [cytosol] + 2.8 H+ [extracellular space] + NAD+ [cytosol] | several | 1.6.5.3 | WP_001175555.1 or BACI_RS09995 | -
NADH9: NADH dehydrogenase (demethylmenaquinone-8 & 0 protons) | 2-Demethylmenaquinone 8 + H+ + NADH -> 2-Demethylmenaquinol 8 + NAD+ | cytosol | 1.6.5.3 | (BACI_RS24520 or BACI_RS06480 or BACI_RS24585 or WP_001110225.1 or BACI_RS25255 or WP_000856616.1 or WP_000682073.1 or WP_000950448.1 or WP_000215915.1) or BACI_RS15555 | -
NO3R1: Nitrate reductase (Ubiquinol-8) | 2 H+ [cytosol] + Nitrate [cytosol] + Ubiquinol-8 [cytosol] -> H2O [cytosol] + 2 H+ [extracellular space] + Nitrite [cytosol] + Ubiquinone-8 [cytosol] | several | 1.7.99.4 | 637380.6.2367_1.peg or 637380.6.2368_2.peg or 637380.6.2369_4.peg or 637380.6.2370_3.peg | -
SNG3PQOR: sn-glycerol 3-phosphate:quinone oxidoreductase | Glycerol 3-phosphate + Chinone <-> Dihydroxyacetone phosphate + Hydroquinone | cytosol | - | WP_000396095.1 | -
CYOmq: Cytochrome oxidase, proton pump (Menaquinol) | 4 H+ [cytosol] + Menaquinol 8 [cytosol] + 0.5 O2 [cytosol] -> H2O [cytosol] + 4 H+ [extracellular space] + Menaquinone 8 [cytosol] | several | 1.10.3.12 | 637380.6.4270_8.peg or 637380.6.4271_7.peg or 637380.6.4272_6.peg or 637380.6.4274_5.peg | -
NADH10: NADH dehydrogenase (menaquinone-8 & 0 protons) | H+ + Menaquinone 8 + NADH -> Menaquinol 8 + NAD+ | cytosol | 1.6.5.3 | (WP_001110225.1 or WP_000856616.1 or BACI_RS25255 or WP_000950448.1 or WP_000215915.1 or WP_000682073.1 or BACI_RS24520 or BACI_RS06480 or BACI_RS24585) or BACI_RS15555 | -
CYTBD2: cytochrome oxidase bd (menaquinol-8: 2 protons) | 2 H+ [cytosol] + Menaquinol 8 [cytosol] + 0.5 O2 [cytosol] -> H2O [cytosol] + 2 H+ [extracellular space] + Menaquinone 8 [cytosol] | several | 1.10.3.12 | 637380.6.2193.peg or 637380.6.2194.peg or 637380.6.5193.peg or 637380.6.5194.peg or 637380.6.5605.peg or 637380.6.5606.peg | -
NADH7: NADH dehydrogenase (menaquinone-8 & 2 protons) | 3 H+ [cytosol] + Menaquinone 8 [cytosol] + NADH [cytosol] -> 2 H+ [extracellular space] + Menaquinol 8 [cytosol] + NAD+ [cytosol] | several | 1.6.5.3 | WP_001175555.1 or BACI_RS09995 | -
NO3R2: Nitrate reductase (Menaquinol-8) | 2 H+ [cytosol] + Menaquinol 8 [cytosol] + Nitrate [cytosol] -> H2O [cytosol] + 2 H+ [extracellular space] + Menaquinone 8 [cytosol] + Nitrite [cytosol] | several | 1.7.99.4 | 637380.6.2367_1.peg or 637380.6.2368_2.peg or 637380.6.2369_4.peg or 637380.6.2370_3.peg | -

Genes: BACI_RS26340, BACI_RS23690, BACI_RS16485, BACI_RS26370, BACI_RS05010, BACI_RS26345, BACI_RS26330, BACI_RS26350, BACI_RS26335, BACI_RS19380, BACI_RS19365, BACI_RS19375, BACI_RS19370, BACI_RS07860, BACI_RS07865, BACI_RS07870, 637380.6.4270_8.peg, 637380.6.4271_7.peg, 637380.6.4272_6.peg, 637380.6.4274_5.peg, 637380.6.2193.peg, 637380.6.2194.peg, 637380.6.5193.peg, 637380.6.5194.peg, 637380.6.5605.peg, 637380.6.5606.peg, BACI_RS03590, BACI_RS03585, BACI_RS03580, BACI_RS03575, BACI_RS14345, WP_000422280.1, BACI_RS09925, BACI_RS25165, BACI_RS20625, WP_000829779.1, BACI_RS09585, BACI_RS25900, WP_000448878.1, WP_001286163.1, WP_000381968.1, BACI_RS23820, WP_001110225.1, WP_000856616.1, BACI_RS25255, WP_000950448.1, WP_000215915.1, WP_000682073.1, BACI_RS24520, BACI_RS06480, BACI_RS24585, BACI_RS15555, BACI_RS09995, WP_001175555.1, BACI_RS26270, BACI_RS26295, BACI_RS21480, BACI_RS26275, BACI_RS26260, BACI_RS26265, BACI_RS26285, BACI_RS26300, BACI_RS26305, BACI_RS26280, BACI_RS26310, BACI_RS26290, 637380.6.2367_1.peg, 637380.6.2368_2.peg, 637380.6.2369_4.peg, 637380.6.2370_3.peg, WP_000396095.1